One subsystem of AGORA2 Staphylococcus aureus M0029, a genome-scale metabolic model of Staphylococcus aureus M0029, version 2.01: 5 reactions and 4 genes.

- ATP + H+ + Propionate -> Propinol adenylate + Diphosphate in the cytosol. Propanoate:CoA ligase (AMP-forming) irreversible, encoded by SWE_RS09985.
- Propinol adenylate + CoA <-> AMP + H+ + Propanoyl-CoA in the cytosol. Propinol Adenylate:Coa Ligase (AMP-Forming) Ec:6.2.1.17 Ec:6.2.1.1, encoded by SWE_RS09985. MetaNetX MNXR5630.
- ATP + D-glycerate -> 3-Phospho-D-glycerate + ADP + H+ in the cytosol. ATP:(R)-Glycerate 3-Phosphotransferase Ec:2.7.1.31, encoded by SWE_RS05255 or SWE_RS13840. MetaNetX MNXR2756.
- Isocitrate + NADP+ <-> oxalatosuccinate(3-) + H+ + NADPH in the cytosol. Isocitrate:NADP+ Oxidoreductase (Decarboxylating) Ec:1.1.1.42, encoded by SWE_RS09795. KEGG R01899; MetaNetX MNXR105340.
- oxalatosuccinate(3-) + H+ -> 2-Oxoglutarate + CO2 in the cytosol. Oxalosuccinate:NADP+ Oxidoreductase (Decarboxylating) Ec:1.1.1.42, encoded by SWE_RS09795. KEGG R00268; MetaNetX MNXR105305.

Subsystem: Unassigned